iDJ1518 (MetaSys-LISBP/ethanolamine_metabolism): Methionine Metabolism
Organism: Escherichia coli str. K-12 substr. MG1655
19 reactions and 20 genes.
The model file names no subsystems; reactions are grouped by the subsystem or pathway that their identifiers have in BiGG, VMH, KEGG or MetaCyc, so a group may be only a fragment of its pathway.

reaction | equation | compartment | EC | gene rule | PMID
Homoserine O-succinyltransferase | L-Homoserine + Succinyl-CoA => CoA + O-Succinyl-L-homoserine | cytosol | 2.3.1.46 | metA | -
O-succinylhomoserine lyase (L-cysteine) | L-Cysteine + O-Succinyl-L-homoserine => L-Cystathionine + H+ + Succinate | cytosol | 2.5.1.48 | metB | -
Cystathionine b-lyase | L-Cystathionine + H2O => L-Homocysteine + Ammonium + Pyruvate | cytosol | 4.4.1.8 | metC or malY | -
Homocysteine S-methyltransferase | S-Adenosyl-L-methionine + L-Homocysteine => S-Adenosyl-L-homocysteine + H+ + L-Methionine | cytosol | 2.1.1, 2.1.1.10 | mmuM | -
S-adenosylhomocysteine nucleosidase | S-Adenosyl-L-homocysteine + H2O => Adenine + S-Ribosyl-L-homocysteine | cytosol | 3.2.2.9 | mtn | -
S-ribosylhomocysteine cleavage enzyme | S-Ribosyl-L-homocysteine => 4,5-dihydroxy-2,3-pentanedione + L-Homocysteine | cytosol | 4.4.1.21 | luxS | -
Autoinducer-2 kinase | ATP + 4,5-dihydroxy-2,3-pentanedione => ADP + (4S)-4-hydroxy-5-phosphonooxypentane-2,3-dione + H+ | cytosol | - | lsrK | -
Phospho-AI-2 isomerase | (4S)-4-hydroxy-5-phosphonooxypentane-2,3-dione => 3-hydroxy-5-phosphonooxypentane-2,4-dione | cytosol | - | lsrG | -
3-hydroxy-2,4-pentadione 5-phosphate thiolase | CoA + 3-hydroxy-5-phosphonooxypentane-2,4-dione => Acetyl-CoA + Dihydroxyacetone phosphate | cytosol | - | lsrF | -
L-amino acid N-acyltransferase | Acetyl-CoA + L-Methionine <=> N-Acetylmethionine + CoA + H+ | cytosol | - | mnaT | -
4,5-dihydroxy-2,3-pentanedione cyclization (spontaneous) | 4,5-dihydroxy-2,3-pentanedione => (2R,4S)-2-methyl-2,4-dihydroxydihydrofuran-3-one | cytosol | - | none (spontaneous) | -
(2R,4S)-2-methyl-2,3,3,4-tetrahydroxytetrahydrofuran synthesis (spontaneous) | H2O + (2R,4S)-2-methyl-2,4-dihydroxydihydrofuran-3-one => (2R,4S)-2-methyl-2,3,3,4-tetrahydroxytetrahydrofuran | cytosol | - | none (spontaneous) | -
Homocysteine Methyltransferase | L-Homocysteine + S-Methyl-L-methionine => H+ + 2 L-Methionine | cytosol | 2.1.1.10 | mmuM | -
Methionine adenosyltransferase | ATP + H2O + L-Methionine => S-Adenosyl-L-methionine + Phosphate + Diphosphate | cytosol | 2.5.1.6 | metK | -
Methionine oxidation (spontaneous) | Hydrogen peroxide + L-Methionine => H2O + L-Methionine Sulfoxide | cytosol | - | none (spontaneous) | -
L-methionine-S-oxide reductase | L-Methionine Sulfoxide + Reduced thioredoxin => H2O + L-Methionine + Oxidized thioredoxin | cytosol | 1.8.4.13, 1.8.4.14 | (trxC and msrA) or (trxA and msrA) or (bisC and trxC) or (bisC and trxA) | -
Methionine oxidation 2 (spontaneous) | Hydrogen peroxide + L-Methionine => H2O + L-methionine-R-sulfoxide | cytosol | - | none (spontaneous) | -
L-methionine-R-sulfoxide reductase | L-methionine-R-sulfoxide + Reduced thioredoxin => H2O + L-Methionine + Oxidized thioredoxin | cytosol | 1.8.4.14 | (trxC and msrB) or (trxA and msrB) or (msrC and trxA) or (msrC and trxC) | -
Methionine synthase | 5-Methyltetrahydrofolate + L-Homocysteine => H+ + L-Methionine + 5,6,7,8-Tetrahydrofolate | cytosol | 2.1.1.13 | metH or metE | -